Lysine degradation - Haloarcula hispanica ATCC 33960
KEGG pathway hhi00310
Organism: Haloarcula hispanica ATCC 33960 (Prokaryotes > Archaea > Methanobacteriota > Haloarcula)
Projected from a reference pathway through KEGG orthologs, so not all of it need apply to this organism.
Class: Metabolism > Amino acid metabolism

Reactions
  5-Oxopentanoate <=> Glutarate. 5-Oxopentanoate + NAD+ + H2O <=> Glutarate + NADH + H+ (R02401, EC 1.2.1.20). Catalysed by succinate-semialdehyde dehydrogenase / glutarate-semialdehyde dehydrogenase: gabD (HAH_4329).
  Glutaryl-CoA => Crotonoyl-CoA. Glutaryl-CoA + Electron-transferring flavoprotein <=> Crotonoyl-CoA + Reduced electron-transferring flavoprotein + CO2 (R02488, EC 1.3.8.6). Catalysed by glutaryl-CoA dehydrogenase: gcdH (HAH_2482).
  Acetoacetyl-CoA => Acetyl-CoA. 2 Acetyl-CoA <=> CoA + Acetoacetyl-CoA (R00238, EC 2.3.1.9). Catalysed by acetyl-CoA C-acetyltransferase: yqeF (HAH_0717), acaB3 (HAH_1533), acaB4 (HAH_1562), acaB2 (HAH_4356), acaB1 (HAH_4385).
  Enzyme N6-(dihydrolipoyl)lysine => Enzyme N6-(lipoyl)lysine. Enzyme N6-(dihydrolipoyl)lysine + NAD+ <=> Enzyme N6-(lipoyl)lysine + NADH + H+ (R07618, EC 1.8.1.4). Catalysed by dihydrolipoyl dehydrogenase: pdhD1 (HAH_0213), pdhD3 (HAH_4312).
  4-Trimethylammoniobutanal => 4-Trimethylammoniobutanoate. 4-Trimethylammoniobutanal + NAD+ + H2O <=> 4-Trimethylammoniobutanoate + NADH + H+ (R03283, EC 1.2.1.3). Catalysed by aldehyde dehydrogenase (NAD+): aldY1 (HAH_0949), aldY4 (HAH_2483), aldY2 (HAH_2904), aldY5 (HAH_4360).
